A KEGG organism pathway
Organism: Corynebacterium urogenitale (Prokaryotes > Bacteria > Actinomycetota > Corynebacterium)
Derived from the reference map by orthology, which does not show that the pathway is active here.

## Reaction sequence 1
1. beta-D-Glucose 6-phosphate => D-Glucono-1,5-lactone 6-phosphate. beta-D-Glucose 6-phosphate + NADP+ <=> D-Glucono-1,5-lactone 6-phosphate + NADPH + H+ (R02736, EC 1.1.1.363, 1.1.1.49). Catalysed by glucose-6-phosphate 1-dehydrogenase: zwf (CUROG_05055). Alternatively: beta-D-Glucose 6-phosphate + NAD+ <=> D-Glucono-1,5-lactone 6-phosphate + NADH + H+ (R10907, EC 1.1.1.363). Catalysed by glucose-6-phosphate 1-dehydrogenase: zwf.
2. D-Glucono-1,5-lactone 6-phosphate => 6-Phospho-D-gluconate. D-Glucono-1,5-lactone 6-phosphate + H2O <=> 6-Phospho-D-gluconate (R02035, EC 3.1.1.31). Catalysed by 6-phosphogluconolactonase: pgl (CUROG_05065).
3. 6-Phospho-D-gluconate => D-Ribulose 5-phosphate. 6-Phospho-D-gluconate + NADP+ <=> D-Ribulose 5-phosphate + CO2 + NADPH + H+ (R01528, EC 1.1.1.44). Catalysed by 6-phosphogluconate dehydrogenase: gndA (CUROG_04665). Alternatively: 6-Phospho-D-gluconate + NAD+ <=> D-Ribulose 5-phosphate + CO2 + NADH + H+ (R10221, EC 1.1.1.343). Catalysed by 6-phosphogluconate dehydrogenase: gndA.
4. D-Ribulose 5-phosphate <=> D-Xylulose 5-phosphate (R01529, EC 5.1.3.1). Catalysed by ribulose-phosphate 3-epimerase: rpe (CUROG_05140).
5. From the product of step 3: D-Ribulose 5-phosphate <=> D-Ribose 5-phosphate. D-Ribose 5-phosphate <=> D-Ribulose 5-phosphate (R01056, EC 5.3.1.6). Catalysed by ribose 5-phosphate isomerase B: rpiB1 (CUROG_02925), rpiB2 (CUROG_10120).
6. D-Ribose 5-phosphate + D-Xylulose 5-phosphate <=> Sedoheptulose 7-phosphate + D-Glyceraldehyde 3-phosphate. Sedoheptulose 7-phosphate + D-Glyceraldehyde 3-phosphate <=> D-Ribose 5-phosphate + D-Xylulose 5-phosphate (R01641, EC 2.2.1.1). Catalysed by transketolase: tkt (CUROG_05045).
7. Sedoheptulose 7-phosphate + D-Glyceraldehyde 3-phosphate <=> D-Erythrose 4-phosphate + D-Fructose 6-phosphate (R08575, EC 2.2.1.2). Catalysed by transaldolase: tal (CUROG_05050).
8. D-Erythrose 4-phosphate + D-Xylulose 5-phosphate <=> D-Fructose 6-phosphate + D-Glyceraldehyde 3-phosphate. D-Fructose 6-phosphate + D-Glyceraldehyde 3-phosphate <=> D-Erythrose 4-phosphate + D-Xylulose 5-phosphate (R01067, EC 2.2.1.1). Catalysed by transketolase: tkt.
9. D-Fructose 6-phosphate <=> alpha-D-Glucose 6-phosphate. alpha-D-Glucose 6-phosphate <=> D-Fructose 6-phosphate (R13199, EC 5.3.1.9). Catalysed by glucose-6-phosphate isomerase: pgi (CUROG_02510).
10. alpha-D-Glucose 6-phosphate <=> beta-D-Glucose 6-phosphate (R02739, EC 5.3.1.9). Catalysed by glucose-6-phosphate isomerase: pgi.

## Reaction sequence 2
1. alpha-D-Glucose => alpha-D-Glucose 6-phosphate. ATP + alpha-D-Glucose <=> ADP + alpha-D-Glucose 6-phosphate (R01786, EC 2.7.1.2). Catalysed by glucokinase: glkA (CUROG_03740). Alternatively: Polyphosphate + alpha-D-Glucose <=> Polyphosphate + alpha-D-Glucose 6-phosphate (R02189, EC 2.7.1.63). Catalysed by polyphosphate glucokinase: ppgK (CUROG_05555).
2. alpha-D-Glucose 6-phosphate <=> D-Fructose 6-phosphate. Reaction R13199 (pgi), as in step 9 of reaction sequence 1.
3. D-Fructose 6-phosphate => D-Fructose 1,6-bisphosphate. ATP + D-Fructose 6-phosphate <=> ADP + D-Fructose 1,6-bisphosphate (R00756, EC 2.7.1.11). Catalysed by ATP-dependent phosphofructokinase / diphosphate-dependent phosphofructokinase: pfkA (CUROG_06525).
4. D-Fructose 1,6-bisphosphate <=> Glycerone phosphate + D-Glyceraldehyde 3-phosphate (R01068, EC 4.1.2.13). Catalysed by fructose-bisphosphate aldolase, class II: fba (CUROG_01440).
5. Glycerone phosphate <=> D-Glyceraldehyde 3-phosphate. D-Glyceraldehyde 3-phosphate <=> Glycerone phosphate (R01015, EC 5.3.1.1). Catalysed by triosephosphate isomerase (TIM): tpiA (CUROG_05080).
6. D-Glyceraldehyde 3-phosphate <=> 3-Phospho-D-glyceroyl phosphate. D-Glyceraldehyde 3-phosphate + Orthophosphate + NAD+ <=> 3-Phospho-D-glyceroyl phosphate + NADH + H+ (R01061, EC 1.2.1.12). Catalysed by glyceraldehyde 3-phosphate dehydrogenase (phosphorylating): gap1 (CUROG_04505), gap2 (CUROG_05090).
7. 3-Phospho-D-glyceroyl phosphate <=> 3-Phospho-D-glycerate. ATP + 3-Phospho-D-glycerate <=> ADP + 3-Phospho-D-glyceroyl phosphate (R01512, EC 2.7.2.3). Catalysed by phosphoglycerate kinase: pgk (CUROG_05085).
8. 3-Phospho-D-glycerate <=> 2-Phospho-D-glycerate. 2-Phospho-D-glycerate <=> 3-Phospho-D-glycerate (R01518, EC 5.4.2.11). Catalysed by 2,3-bisphosphoglycerate-dependent phosphoglycerate mutase: gpmA (CUROG_09330).
9. 2-Phospho-D-glycerate <=> Phosphoenolpyruvate. 2-Phospho-D-glycerate <=> Phosphoenolpyruvate + H2O (R00658, EC 4.2.1.11). Catalysed by enolase 1/2/3: eno (CUROG_07460).
10. Phosphoenolpyruvate => Pyruvate. ATP + Pyruvate <=> ADP + Phosphoenolpyruvate (R00200, EC 2.7.1.40). Catalysed by pyruvate kinase: pyk1 (CUROG_03565), pyk2 (CUROG_04125).

## Reaction sequence 3
1. Acetyl-CoA + Oxaloacetate <=> Citrate. Citrate + CoA <=> Acetyl-CoA + H2O + Oxaloacetate (R00351, EC 2.3.3.1, 2.3.3.5). Catalysed by citrate synthase: gltA2 (CUROG_02350); 2-methylcitrate synthase: prpC2 (CUROG_08200).
2. Citrate => Isocitrate. Citrate <=> cis-Aconitate + H2O (R01325, EC 4.2.1.3). Catalysed by aconitate hydratase A / 2-methylisocitrate dehydratase: acn (CUROG_04930). Then: Isocitrate <=> cis-Aconitate + H2O (R01900, EC 4.2.1.3). Catalysed by aconitate hydratase A / 2-methylisocitrate dehydratase: acn. Alternatively: Citrate <=> Isocitrate (R01324, EC 4.2.1.3). Catalysed by aconitate hydratase A / 2-methylisocitrate dehydratase: acn.
3. Isocitrate => 2-Oxoglutarate. Isocitrate + NADP+ <=> Oxalosuccinate + NADPH + H+ (R01899, EC 1.1.1.42). Catalysed by isocitrate dehydrogenase: icd (CUROG_08355). Then: Oxalosuccinate <=> 2-Oxoglutarate + CO2 (R00268, EC 1.1.1.42). Catalysed by isocitrate dehydrogenase: icd. Alternatively: Isocitrate + NADP+ <=> 2-Oxoglutarate + CO2 + NADPH + H+ (R00267, EC 1.1.1.42). Catalysed by isocitrate dehydrogenase: icd.
4. 2-Oxoglutarate + Enzyme N6-(lipoyl)lysine => [Dihydrolipoyllysine-residue succinyltransferase] S-succinyldihydrolipoyllysine. 2-Oxoglutarate + Thiamin diphosphate <=> 3-Carboxy-1-hydroxypropyl-ThPP + CO2 (R00621, EC 1.2.4.2). Catalysed by multifunctional 2-oxoglutarate metabolism enzyme: odhA (CUROG_06915). Then: 3-Carboxy-1-hydroxypropyl-ThPP + Enzyme N6-(lipoyl)lysine <=> [Dihydrolipoyllysine-residue succinyltransferase] S-succinyldihydrolipoyllysine + Thiamin diphosphate (R03316, EC 1.2.4.2). Catalysed by multifunctional 2-oxoglutarate metabolism enzyme: odhA. Alternatively: 2-Oxoglutarate + Enzyme N6-(lipoyl)lysine <=> [Dihydrolipoyllysine-residue succinyltransferase] S-succinyldihydrolipoyllysine + CO2 (R01700, EC 1.2.4.2). Catalysed by multifunctional 2-oxoglutarate metabolism enzyme: odhA.
5. [Dihydrolipoyllysine-residue succinyltransferase] S-succinyldihydrolipoyllysine => Succinyl-CoA + Enzyme N6-(dihydrolipoyl)lysine. Succinyl-CoA + Enzyme N6-(dihydrolipoyl)lysine <=> CoA + [Dihydrolipoyllysine-residue succinyltransferase] S-succinyldihydrolipoyllysine (R02570, EC 2.3.1.61). Catalysed by multifunctional 2-oxoglutarate metabolism enzyme: odhA.
6. Enzyme N6-(dihydrolipoyl)lysine => Enzyme N6-(lipoyl)lysine. Enzyme N6-(dihydrolipoyl)lysine + NAD+ <=> Enzyme N6-(lipoyl)lysine + NADH + H+ (R07618, EC 1.8.1.4). Catalysed by dihydrolipoyl dehydrogenase: lpd (CUROG_09545).
7. Succinyl-CoA <=> Succinate. Succinyl-CoA + Acetate <=> Acetyl-CoA + Succinate (R10343, EC 2.8.3.18). Catalysed by succinyl-CoA:acetate CoA-transferase: cat1 (CUROG_02135).
8. Succinate <=> Fumarate. Quinone + Succinate <=> Hydroquinone + Fumarate (R02164, EC 1.3.5.1). Catalysed by succinate dehydrogenase flavoprotein subunit: frdA (CUROG_09460); succinate dehydrogenase iron-sulfur subunit: frdB (CUROG_09455); succinate dehydrogenase cytochrome b subunit: sdhC (CUROG_09465).
9. Fumarate <=> (S)-Malate. (S)-Malate <=> Fumarate + H2O (R01082, EC 4.2.1.2). Catalysed by fumarate hydratase, class II: fumC (CUROG_07210).
10. (S)-Malate => Oxaloacetate. (S)-Malate + NAD+ <=> Oxaloacetate + NADH + H+ (R00342, EC 1.1.1.37). Catalysed by malate dehydrogenase: mdh (CUROG_02995). Alternatively: (S)-Malate + Quinone <=> Oxaloacetate + Hydroquinone (R00361, EC 1.1.5.4). Catalysed by malate dehydrogenase (quinone): mqo (CUROG_05900).

## Reaction sequence 4 (genes listed for only part of it)
1. Oxaloacetate + Propanoyl-CoA <=> 2-Methylcitrate. 2-Methylcitrate + CoA <=> Propanoyl-CoA + Oxaloacetate + H2O (R00931, EC 2.3.3.5). Catalysed by 2-methylcitrate synthase: prpC2.
2. 2-Methylcitrate => 2-Methyl-trans-aconitate. Reaction R11263. No gene is listed for this step.
3. 2-Methyl-trans-aconitate => (Z)-But-2-ene-1,2,3-tricarboxylate. Reaction R11264. No gene is listed for this step.
  Alternative to steps 2-3: 2-Methylcitrate => (Z)-But-2-ene-1,2,3-tricarboxylate. 2-Methylcitrate <=> (Z)-But-2-ene-1,2,3-tricarboxylate + H2O (R04424, EC 4.2.1.79). Catalysed by 2-methylcitrate dehydratase: prpD (CUROG_08205).
4. (Z)-But-2-ene-1,2,3-tricarboxylate <=> (2S,3R)-3-Hydroxybutane-1,2,3-tricarboxylate. (2S,3R)-3-Hydroxybutane-1,2,3-tricarboxylate <=> (Z)-But-2-ene-1,2,3-tricarboxylate + H2O (R04425, EC 4.2.1.99). Catalysed by aconitate hydratase A / 2-methylisocitrate dehydratase: acn.
5. (2S,3R)-3-Hydroxybutane-1,2,3-tricarboxylate <=> Succinate. (2S,3R)-3-Hydroxybutane-1,2,3-tricarboxylate <=> Pyruvate + Succinate (R00409, EC 4.1.3.30). Catalysed by isocitrate/methylisocitrate lyase: aceA (CUROG_09510).
6. Succinate <=> Fumarate. Reaction R02164 (frdA, frdB, sdhC), as in step 8 of reaction sequence 3.
7. Fumarate <=> (S)-Malate. Reaction R01082 (fumC), as in step 9 of reaction sequence 3.
8. (S)-Malate => Oxaloacetate. Reaction R00342 (mdh), as in step 10 of reaction sequence 3. Alternatively: Reaction R00361 (mqo), as in step 10 of reaction sequence 3.

## Reaction sequence 5
1. Acetyl-CoA + Oxaloacetate <=> Citrate. Reaction R00351 (gltA2, prpC2), as in step 1 of reaction sequence 3.
2. Citrate => cis-Aconitate. Reaction R01325 (acn), as in step 2 of reaction sequence 3.
3. cis-Aconitate => Isocitrate. Reaction R01900 (acn), as in step 2 of reaction sequence 3.
4. Isocitrate => Glyoxylate. Isocitrate <=> Succinate + Glyoxylate (R00479, EC 4.1.3.1). Catalysed by isocitrate/methylisocitrate lyase: aceA.
5. Acetyl-CoA + Glyoxylate <=> (S)-Malate. (S)-Malate + CoA <=> Acetyl-CoA + H2O + Glyoxylate (R00472, EC 2.3.3.9). Catalysed by malate synthase: glcB1 (CUROG_09485), glcB2 (CUROG_09505).
6. (S)-Malate <=> Oxaloacetate. Reaction R00342 (mdh), as in step 10 of reaction sequence 3.

## Reaction sequence 6
1. Glycine + Lipoylprotein <=> [Protein]-S8-aminomethyldihydrolipoyllysine + CO2 (R03425, EC 1.4.4.2). Catalysed by glycine cleavage system P protein (glycine dehydrogenase): gcvP (CUROG_01390).
2. [Protein]-S8-aminomethyldihydrolipoyllysine + Tetrahydrofolate <=> Dihydrolipoylprotein + 5,10-Methylenetetrahydrofolate + Ammonia (R04125, EC 2.1.2.10). Catalysed by glycine cleavage system T protein (aminomethyltransferase): gcvT (CUROG_01395).
3. Dihydrolipoylprotein => Lipoylprotein. Dihydrolipoylprotein + NAD+ <=> Lipoylprotein + NADH + H+ (R03815, EC 1.8.1.4). Catalysed by dihydrolipoyl dehydrogenase: lpd.
4. From the substrate of step 2: Glycine + Tetrahydrofolate => Ammonia + 5,10-Methylenetetrahydrofolate. Glycine + Tetrahydrofolate + NAD+ <=> 5,10-Methylenetetrahydrofolate + Ammonia + CO2 + NADH + H+ (R01221, EC 1.4.1.27). Catalysed by glycine cleavage system P protein (glycine dehydrogenase): gcvP; dihydrolipoyl dehydrogenase: lpd; glycine cleavage system T protein (aminomethyltransferase): gcvT; glycine cleavage system H protein: gcvH (CUROG_01405).

## Reaction sequence 7
1. 3-Phospho-D-glycerate => 3-Phosphonooxypyruvate. 3-Phospho-D-glycerate + NAD+ <=> 3-Phosphonooxypyruvate + NADH + H+ (R01513, EC 1.1.1.95). Catalysed by D-3-phosphoglycerate dehydrogenase / 2-oxoglutarate reductase: serA (CUROG_06450).
2. 3-Phosphonooxypyruvate => O-Phospho-L-serine. O-Phospho-L-serine + 2-Oxoglutarate <=> 3-Phosphonooxypyruvate + L-Glutamate (R04173, EC 2.6.1.52). Catalysed by phosphoserine aminotransferase: serC (CUROG_02345).
3. O-Phospho-L-serine => L-Serine. O-Phospho-L-serine + H2O <=> L-Serine + Orthophosphate (R00582, EC 3.1.3.3). Catalysed by phosphoserine phosphatase: serB1 (CUROG_02700).

## Reaction sequence 8
1. L-Serine => O-Acetyl-L-serine. L-Serine + Acetyl-CoA <=> O-Acetyl-L-serine + CoA (R00586, EC 2.3.1.30). Catalysed by serine O-acetyltransferase: cysE (CUROG_02170).
2. O-Acetyl-L-serine + Hydrogen sulfide => L-Cysteine. O-Acetyl-L-serine + Hydrogen sulfide <=> L-Cysteine + Acetate (R00897, EC 2.5.1.47). Catalysed by cysteine synthase: cysK1 (CUROG_02175).

## Reaction sequence 9
1. Acetyl-CoA <=> Acetyl phosphate. Acetyl-CoA + Orthophosphate <=> CoA + Acetyl phosphate (R00230, EC 2.3.1.8). Catalysed by phosphate acetyltransferase: pta (CUROG_01565).
2. Acetyl phosphate <=> Acetate. ATP + Acetate <=> ADP + Acetyl phosphate (R00315, EC 2.7.2.1). Catalysed by acetate kinase: ackA (CUROG_01570).

## Reaction sequence 10 (genes listed for only part of it)
1. CO2 + D-Ribulose 1,5-bisphosphate => 3-Phospho-D-glycerate. Reaction R00024. No gene is listed for this step.
2. 3-Phospho-D-glycerate <=> 3-Phospho-D-glyceroyl phosphate. Reaction R01512 (pgk), as in step 7 of reaction sequence 2.
3. 3-Phospho-D-glyceroyl phosphate <=> D-Glyceraldehyde 3-phosphate. Reaction R01061 (gap1, gap2), as in step 6 of reaction sequence 2.
4. D-Glyceraldehyde 3-phosphate <=> Glycerone phosphate. Reaction R01015 (tpiA), as in step 5 of reaction sequence 2.
5. D-Glyceraldehyde 3-phosphate + Glycerone phosphate <=> D-Fructose 1,6-bisphosphate. Reaction R01068 (fba), as in step 4 of reaction sequence 2.
6. D-Fructose 1,6-bisphosphate => D-Fructose 6-phosphate. D-Fructose 1,6-bisphosphate + H2O <=> D-Fructose 6-phosphate + Orthophosphate (R00762, EC 3.1.3.11). Catalysed by fructose-1,6-bisphosphatase II: glpX (CUROG_07205).
7. D-Fructose 6-phosphate + D-Glyceraldehyde 3-phosphate <=> D-Erythrose 4-phosphate + D-Xylulose 5-phosphate. Reaction R01067 (tkt), as in step 8 of reaction sequence 1.
8. D-Erythrose 4-phosphate + Glycerone phosphate => Sedoheptulose 1,7-bisphosphate. Sedoheptulose 1,7-bisphosphate <=> Glycerone phosphate + D-Erythrose 4-phosphate (R01829, EC 4.1.2.13). Catalysed by fructose-bisphosphate aldolase, class II: fba.
9. From the product of step 7: D-Erythrose 4-phosphate + D-Fructose 6-phosphate <=> Sedoheptulose 7-phosphate + D-Glyceraldehyde 3-phosphate. Reaction R08575 (tal), as in step 7 of reaction sequence 1.
10. From the product of step 8: Sedoheptulose 1,7-bisphosphate => Sedoheptulose 7-phosphate. Reaction R01845. No gene is listed for this step.
11. Sedoheptulose 7-phosphate + D-Glyceraldehyde 3-phosphate <=> D-Ribose 5-phosphate + D-Xylulose 5-phosphate. Reaction R01641 (tkt), as in step 6 of reaction sequence 1.
12. D-Ribose 5-phosphate <=> D-Ribulose 5-phosphate. Reaction R01056 (rpiB1, rpiB2), as in step 5 of reaction sequence 1.
13. From the product of step 11: D-Xylulose 5-phosphate <=> D-Ribulose 5-phosphate. Reaction R01529 (rpe), as in step 4 of reaction sequence 1.
14. D-Ribulose 5-phosphate => D-Ribulose 1,5-bisphosphate. Reaction R01523. No gene is listed for this step.

## Further reactions
  Acetyl-CoA => Malonyl-CoA. ATP + Acetyl-CoA + HCO3- <=> ADP + Orthophosphate + Malonyl-CoA (R00742, EC 6.4.1.2). Catalysed by acetyl-CoA/propionyl-CoA/long-chain acyl-CoA carboxylase, biotin carboxylase, biotin carboxyl carrier protein: accC (CUROG_02245), accA2 (CUROG_08220).
  3-Hydroxypropionyl-CoA => Propenoyl-CoA. 3-Hydroxypropionyl-CoA <=> Propenoyl-CoA + H2O (R03045, EC 4.2.1.17). Catalysed by 3-hydroxyacyl-CoA dehydrogenase / enoyl-CoA hydratase / 3-hydroxybutyryl-CoA epimerase: fadJ (CUROG_01125).
  Propanoyl-CoA => (S)-Methylmalonyl-CoA. ATP + Propanoyl-CoA + HCO3- <=> ADP + Orthophosphate + (S)-Methylmalonyl-CoA (R01859, EC 6.4.1.3). Catalysed by acetyl-CoA/propionyl-CoA/long-chain acyl-CoA carboxylase, biotin carboxylase, biotin carboxyl carrier protein: accC, accA2; propionyl-CoA/long-chain acyl-CoA carboxylase carboxyl transferase subunit: accD2 (CUROG_08185).
  Crotonoyl-CoA <=> (S)-3-Hydroxybutanoyl-CoA. (S)-3-Hydroxybutanoyl-CoA <=> Crotonoyl-CoA + H2O (R03026, EC 4.2.1.17). Catalysed by 3-hydroxyacyl-CoA dehydrogenase / enoyl-CoA hydratase / 3-hydroxybutyryl-CoA epimerase: fadJ.
  (S)-3-Hydroxybutanoyl-CoA <=> Acetoacetyl-CoA. (S)-3-Hydroxybutanoyl-CoA + NAD+ <=> Acetoacetyl-CoA + NADH + H+ (R01975, EC 1.1.1.35). Catalysed by 3-hydroxyacyl-CoA dehydrogenase / enoyl-CoA hydratase / 3-hydroxybutyryl-CoA epimerase: fadJ.
  Acetoacetyl-CoA <=> Acetyl-CoA. 2 Acetyl-CoA <=> CoA + Acetoacetyl-CoA (R00238, EC 2.3.1.9). Catalysed by acetyl-CoA C-acetyltransferase: fadA (CUROG_01130), fadI (CUROG_04235), CUROG_07755.
  Phosphoenolpyruvate => Oxaloacetate. Orthophosphate + Oxaloacetate <=> H2O + Phosphoenolpyruvate + CO2 (R00345, EC 4.1.1.31). Catalysed by phosphoenolpyruvate carboxylase: ppc (CUROG_05075).
  Hydrogen peroxide => Oxygen. 2 Hydrogen peroxide <=> Oxygen + 2 H2O (R00009, EC 1.11.1.6). Catalysed by catalase: katA (CUROG_09805).
  Glycine => L-Serine. 5,10-Methylenetetrahydrofolate + Glycine + H2O <=> Tetrahydrofolate + L-Serine (R00945, EC 2.1.2.1). Catalysed by glycine hydroxymethyltransferase: glyA1 (CUROG_07295).
  Formate + Tetrahydrofolate => 10-Formyltetrahydrofolate. Tetrahydrofolate + Formate + ATP <=> ADP + Orthophosphate + 10-Formyltetrahydrofolate (R00943, EC 6.3.4.3). Catalysed by formate--tetrahydrofolate ligase: fhs (CUROG_04500).
  10-Formyltetrahydrofolate => 5,10-Methenyltetrahydrofolate. 5,10-Methenyltetrahydrofolate + H2O <=> 10-Formyltetrahydrofolate + H+ (R01655, EC 3.5.4.9). Catalysed by methylenetetrahydrofolate dehydrogenase (NADP+) / methenyltetrahydrofolate cyclohydrolase: folD (CUROG_08380).
  5,10-Methenyltetrahydrofolate => 5,10-Methylenetetrahydrofolate. 5,10-Methylenetetrahydrofolate + NADP+ <=> 5,10-Methenyltetrahydrofolate + NADPH (R01220, EC 1.5.1.5). Catalysed by methylenetetrahydrofolate dehydrogenase (NADP+) / methenyltetrahydrofolate cyclohydrolase: folD.
  5,10-Methylenetetrahydrofolate => 5-Methyltetrahydrofolate. 5-Methyltetrahydrofolate + NAD+ <=> 5,10-Methylenetetrahydrofolate + NADH + H+ (R07168, EC 1.5.1.54). Catalysed by methylenetetrahydrofolate reductase (NADH): metF (CUROG_03790).
  Propanoyl-CoA => Propenoyl-CoA. Propanoyl-CoA + Oxygen <=> Propenoyl-CoA + Hydrogen peroxide (R12356, EC 1.3.3.6). Catalysed by acyl-CoA oxidase: mmgC3 (CUROG_09570).
  D-Ribose 5-phosphate <=> 5-Phospho-alpha-D-ribose 1-diphosphate. ATP + D-Ribose 5-phosphate <=> AMP + 5-Phospho-alpha-D-ribose 1-diphosphate (R01049, EC 2.7.6.1). Catalysed by ribose-phosphate pyrophosphokinase: prs (CUROG_07510).
  Pyruvate => Acetyl-CoA. Pyruvate + CoA + NAD+ <=> Acetyl-CoA + CO2 + NADH + H+ (R00209, EC 1.2.1.104). Catalysed by pyruvate dehydrogenase E1 component: aceE (CUROG_03450); dihydrolipoyl dehydrogenase: lpd; pyruvate dehydrogenase E2 component (dihydrolipoyllysine-residue acetyltransferase): aceF (CUROG_03645).
  Butanoyl-CoA => Crotonoyl-CoA. Butanoyl-CoA + FAD <=> FADH2 + Crotonoyl-CoA (R01175, EC 1.3.3.6). Catalysed by acyl-CoA oxidase: mmgC3.
  (S)-3-Hydroxybutanoyl-CoA <=> Acetoacetyl-CoA. (S)-3-Hydroxybutanoyl-CoA + NADP+ <=> Acetoacetyl-CoA + NADPH + H+ (R01976, EC 1.1.1.157). Catalysed by 3-hydroxybutyryl-CoA dehydrogenase: fadB2 (CUROG_03190).
  2-Oxoglutarate => Succinyl-CoA. 2-Oxoglutarate + CoA + NAD+ <=> Succinyl-CoA + CO2 + NADH + H+ (R08549, EC 1.2.1.105). Catalysed by dihydrolipoyl dehydrogenase: lpd; multifunctional 2-oxoglutarate metabolism enzyme: odhA.
  alpha-D-Glucose 6-phosphate <=> beta-D-Fructose 6-phosphate (R02740, EC 5.3.1.9). Catalysed by glucose-6-phosphate isomerase: pgi.
  L-Serine => Ammonia + Pyruvate. L-Serine <=> Pyruvate + Ammonia (R00220, EC 4.3.1.17, 4.3.1.19). Catalysed by L-serine dehydratase: tdcG (CUROG_07590); threonine dehydratase: ilvA (CUROG_06585).
  D-Gluconic acid => 6-Phospho-D-gluconate. ATP + D-Gluconic acid <=> ADP + 6-Phospho-D-gluconate (R01737, EC 2.7.1.12). Catalysed by gluconokinase: gntK (CUROG_02120).

The pathway described above: Carbon metabolism - Corynebacterium urogenitale
KEGG pathway cuo01200
Class: Pathway map

Carbon metabolism is the most basic aspect of life. This map presents an overall view of central carbon metabolism, where the number of carbons is shown for each compound denoted by a circle, excluding a cofactor (CoA, CoM, THF, or THMPT) that is replaced by an asterisk. The map contains carbon utilization pathways of glycolysis (map00010), pentose phosphate pathway (map00030), and citrate cycle (map00020), and six known carbon fixation pathways (map00710 and map00720) as well as some pathways of methane metabolism (map00680). The six carbon fixation pathways are: (1) reductive pentose phosphate cycle (Calvin cycle) in plants and cyanobacteria that perform oxygenic photosynthesis, (2) reductive citrate cycle in photosynthetic green sulfur bacteria and some chemolithoautotrophs, (3) 3-hydroxypropionate bi-cycle in photosynthetic green nonsulfur bacteria, two variants of 4-hydroxybutyrate pathways in Crenarchaeota called (4) hydroxypropionate-hydroxybutyrate cycle and (5) dicarboxylate-hydroxybutyrate cycle, and (6) reductive acetyl-CoA pathway in methanogenic bacteria.

## Modules complete in this genome
  Serine biosynthesis, glycerate-3P => serine (M00020)
  Cysteine biosynthesis, serine => cysteine (M00021)
  Citrate cycle, first carbon oxidation, oxaloacetate => 2-oxoglutarate (M00010)
  Citrate cycle, second carbon oxidation, 2-oxoglutarate => oxaloacetate (M00011)
  Glyoxylate cycle (M00012)
  Glycolysis, core module involving three-carbon compounds (M00002)
  Pentose phosphate pathway (Pentose phosphate cycle) (M00004)
  PRPP biosynthesis, ribose-5P => PRPP (M00005)
  Pentose phosphate pathway, oxidative phase, glucose-6P => ribulose-5P (M00006)
  Glycolysis (Embden-Meyerhof pathway), glucose => pyruvate (M00001)
  Pentose phosphate pathway, non-oxidative phase, fructose-6P => ribose-5P (M00007)
  Citrate cycle (TCA cycle, Krebs cycle) (M00009)
  Glycine cleavage system (M00621)
  Phosphate acetyltransferase-acetate kinase pathway, acetyl-CoA => acetate (M00579)
  CAM (Crassulacean acid metabolism), dark (M00168)
  Pyruvate oxidation, pyruvate => acetyl-CoA (M00307)
  Methylcitrate cycle (M00982)
